# Terpenoid backbone biosynthesis - Bacillus thuringiensis MC28
KEGG pathway btm00900
Organism: Bacillus thuringiensis MC28 (Prokaryotes > Bacteria > Bacilli > Bacillus)
The steps and any description are KEGG's general ones. This genome's genes are matched to them by orthology.
Class: Metabolism > Metabolism of terpenoids and polyketides

Terpenoids, also known as isoprenoids, are a large class of natural products consisting of isoprene (C5) units. There are two biosynthetic pathways, the mevalonate pathway and the non-mevalonate pathway or the MEP/DOXP pathway, for the terpenoid building blocks: isopentenyl diphosphate (IPP) and dimethylallyl diphosphate (DMAPP). The action of prenyltransferases then generates higher-order building blocks: geranyl diphosphate (GPP), farsenyl diphosphate (FPP), and geranylgeranyl diphosphate (GGPP), which are the precursors of monoterpenoids (C10), sesquiterpenoids (C15), and diterpenoids (C20), respectively. Condensation of these building blocks gives rise to the precursors of sterols (C30) and carotenoids (C40). The MEP/DOXP pathway is absent in higher animals and fungi, but in green plants the MEP/DOXP and mevalonate pathways co-exist in separate cellular compartments. The MEP/DOXP pathway, operating in the plastids, is responsible for the formation of essential oil monoterpenes and linalyl acetate, some sesquiterpenes, diterpenes, and carotenoids and phytol. The mevalonate pathway, operating in the cytosol, gives rise to triterpenes, sterols, and most sesquiterpenes.

## C5 isoprenoid biosynthesis, non-mevalonate pathway (module M00096, complete in this genome)
Step 1: D-Glyceraldehyde 3-phosphate + Pyruvate <=> 1-Deoxy-D-xylulose 5-phosphate. Pyruvate + D-Glyceraldehyde 3-phosphate <=> 1-Deoxy-D-xylulose 5-phosphate + CO2 (R05636, EC 2.2.1.7). Catalysed by 1-deoxy-D-xylulose-5-phosphate synthase: dxs (MC28_3469).
Step 2: 1-Deoxy-D-xylulose 5-phosphate => 2-C-Methyl-D-erythritol 4-phosphate. 2-C-Methyl-D-erythritol 4-phosphate + NADP+ <=> 1-Deoxy-D-xylulose 5-phosphate + NADPH + H+ (R05688, EC 1.1.1.267). Catalysed by 1-deoxy-D-xylulose-5-phosphate reductoisomerase: dxr1 (MC28_2487), dxr (MC28_3044).
Step 3: 2-C-Methyl-D-erythritol 4-phosphate => 4-(Cytidine 5'-diphospho)-2-C-methyl-D-erythritol. 2-C-Methyl-D-erythritol 4-phosphate + CTP <=> 4-(Cytidine 5'-diphospho)-2-C-methyl-D-erythritol + Diphosphate (R05633, EC 2.7.7.60). Catalysed by 2-C-methyl-D-erythritol 4-phosphate cytidylyltransferase: ispD (MC28_4798).
Step 4: 4-(Cytidine 5'-diphospho)-2-C-methyl-D-erythritol => 2-Phospho-4-(cytidine 5'-diphospho)-2-C-methyl-D-erythritol. 4-(Cytidine 5'-diphospho)-2-C-methyl-D-erythritol + ATP <=> 2-Phospho-4-(cytidine 5'-diphospho)-2-C-methyl-D-erythritol + ADP (R05634, EC 2.7.1.148). Catalysed by 4-diphosphocytidyl-2-C-methyl-D-erythritol kinase: ispE (MC28_4760).
Step 5: 2-Phospho-4-(cytidine 5'-diphospho)-2-C-methyl-D-erythritol => 2-C-Methyl-D-erythritol 2,4-cyclodiphosphate. 2-Phospho-4-(cytidine 5'-diphospho)-2-C-methyl-D-erythritol <=> 2-C-Methyl-D-erythritol 2,4-cyclodiphosphate + CMP (R05637, EC 4.6.1.12). Catalysed by 2-C-methyl-D-erythritol 2,4-cyclodiphosphate synthase: ispF (MC28_4799).
Step 6: 2-C-Methyl-D-erythritol 2,4-cyclodiphosphate => 1-Hydroxy-2-methyl-2-butenyl 4-diphosphate. 2-C-Methyl-D-erythritol 2,4-cyclodiphosphate + 2 Reduced ferredoxin <=> 1-Hydroxy-2-methyl-2-butenyl 4-diphosphate + H2O + 2 Oxidized ferredoxin (R08689, EC 1.17.7.1). Catalysed by (E)-4-hydroxy-3-methylbut-2-enyl-diphosphate synthase: ispG (MC28_3570). Alternatively: 1-Hydroxy-2-methyl-2-butenyl 4-diphosphate + H2O + Oxidized flavodoxin <=> 2-C-Methyl-D-erythritol 2,4-cyclodiphosphate + Reduced flavodoxin (R10859, EC 1.17.7.3). Catalysed by (E)-4-hydroxy-3-methylbut-2-enyl-diphosphate synthase: ispG.
Step 7: 1-Hydroxy-2-methyl-2-butenyl 4-diphosphate => Isopentenyl diphosphate. 1-Hydroxy-2-methyl-2-butenyl 4-diphosphate + 2 Reduced ferredoxin + 2 H+ <=> Isopentenyl diphosphate + 2 Oxidized ferredoxin + H2O (R05884, EC 1.17.7.4). Catalysed by 4-hydroxy-3-methylbut-2-en-1-yl diphosphate reductase: ispH (MC28_3580).
Step 8: Isopentenyl diphosphate <=> Dimethylallyl diphosphate (R01123, EC 5.3.3.2). Catalysed by isopentenyl-diphosphate Delta-isomerase: fni (MC28_0733).

## C10-C20 isoprenoid biosynthesis, bacteria (module M00364, complete in this genome)
Step 1: Dimethylallyl diphosphate + Isopentenyl diphosphate => Geranyl diphosphate. Dimethylallyl diphosphate + Isopentenyl diphosphate <=> Diphosphate + Geranyl diphosphate (R01658, EC 2.5.1.1). Catalysed by geranylgeranyl diphosphate synthase, type II: MC28_3470.
Step 2: Geranyl diphosphate + Isopentenyl diphosphate => trans,trans-Farnesyl diphosphate. Geranyl diphosphate + Isopentenyl diphosphate <=> Diphosphate + trans,trans-Farnesyl diphosphate (R02003, EC 2.5.1.10). Catalysed by geranylgeranyl diphosphate synthase, type II: MC28_3470.
Step 3: trans,trans-Farnesyl diphosphate + Isopentenyl diphosphate => Geranylgeranyl diphosphate. trans,trans-Farnesyl diphosphate + Isopentenyl diphosphate <=> Diphosphate + Geranylgeranyl diphosphate (R02061, EC 2.5.1.29). Catalysed by geranylgeranyl diphosphate synthase, type II: MC28_3470.

## Further reactions
* Acetyl-CoA <=> Acetoacetyl-CoA. 2 Acetyl-CoA <=> CoA + Acetoacetyl-CoA (R00238, EC 2.3.1.9). Catalysed by acetyl-CoA C-acetyltransferase: MC28_4580, MC28_2773, MC28_3314.
* 1-Hydroxy-2-methyl-2-butenyl 4-diphosphate => Dimethylallyl diphosphate. Dimethylallyl diphosphate + 2 Oxidized ferredoxin + H2O <=> 1-Hydroxy-2-methyl-2-butenyl 4-diphosphate + 2 Reduced ferredoxin + 2 H+ (R08210, EC 1.17.7.4). Catalysed by 4-hydroxy-3-methylbut-2-en-1-yl diphosphate reductase: ispH.
* trans,trans-Farnesyl diphosphate => di-trans,poly-cis-Undecaprenyl diphosphate. trans,trans-Farnesyl diphosphate + 8 Isopentenyl diphosphate <=> di-trans,poly-cis-Undecaprenyl diphosphate + 8 Diphosphate (R06447, EC 2.5.1.31). Catalysed by undecaprenyl diphosphate synthase: uppS (MC28_3046).
* trans,trans-Farnesyl diphosphate => all-trans-Heptaprenyl diphosphate. trans,trans-Farnesyl diphosphate + 4 Isopentenyl diphosphate <=> all-trans-Heptaprenyl diphosphate + 4 Diphosphate (R09247, EC 2.5.1.30). Catalysed by heptaprenyl diphosphate synthase component 1: MC28_0746, MC28_0748.

## Compounds on the reference map, across all species
Pyruvate; Acetyl-CoA; D-Glyceraldehyde 3-phosphate; Isopentenyl diphosphate; Dimethylallyl diphosphate; Acetoacetyl-CoA; Geranyl diphosphate; Geranylgeranyl diphosphate; (S)-3-Hydroxy-3-methylglutaryl-CoA; (R)-Mevalonate; trans,trans-Farnesyl diphosphate; Dolichyl diphosphate; (R)-5-Phosphomevalonate; (2E,6E)-Farnesol; (R)-5-Diphosphomevalonate; all-trans-Hexaprenyl diphosphate; cis-1,4-Polyisoprene; 2-trans,6-trans-Farnesal; all-trans-Nonaprenyl diphosphate; all-trans-Octaprenyl diphosphate; all-trans-Heptaprenyl diphosphate; Protein C-terminal S-farnesyl-L-cysteine; di-trans,poly-cis-Undecaprenyl diphosphate; Protein C-terminal S-farnesyl-L-cysteine methyl ester; Phytyl diphosphate; ditrans,polycis-Polyprenyl diphosphate; 2-C-Methyl-D-erythritol 4-phosphate; 4-(Cytidine 5'-diphospho)-2-C-methyl-D-erythritol; 2-Phospho-4-(cytidine 5'-diphospho)-2-C-methyl-D-erythritol; 1-Deoxy-D-xylulose 5-phosphate; 2-C-Methyl-D-erythritol 2,4-cyclodiphosphate; 1-Hydroxy-2-methyl-2-butenyl 4-diphosphate; Isoprene; 2-cis,6-trans-Farnesyl diphosphate; all-trans-Decaprenyl diphosphate; trans,octacis-Decaprenyl diphosphate; Farnesylcysteine; 2-cis,6-cis-Farnesyl diphosphate; tritrans,heptacis-Undecaprenyl diphosphate; trans,polycis-Polyprenyl diphosphate; S-Farnesyl protein; trans,trans-Farnesyl phosphate; Isopentenyl phosphate; (R)-Mevalonate 3-phosphate; (R)-Mevalonate 3,5-bisphosphate

## Modules complete in this genome
* C10-C20 isoprenoid biosynthesis, bacteria (M00364)
* C5 isoprenoid biosynthesis, non-mevalonate pathway (M00096)
